One carbon pool by folate in an organism or community that the file does not name
Subsystem of SRR9206184.asm1 (Gibbons-Lab/2021_microbiome_course_data), a genome-scale metabolic model of an organism or community that the file does not name. It holds 3 reactions and 4 genes.
The model file names no subsystems; reactions are grouped by the subsystem or pathway that their identifiers have in BiGG, VMH, KEGG or MetaCyc, so a group may be only a fragment of its pathway.

reaction | equation | compartment | EC | gene rule | PMID
DHFR2i: Dihydrofolate reductase (NAD+) | 7,8-Dihydrofolate + H+ + Nicotinamide adenine dinucleotide - reduced -> Nicotinamide adenine dinucleotide + 5,6,7,8-Tetrahydrofolate | cytosol | 1.5.1.3 | k141_112_173 | -
GCCb: Glycine cleavage complex | S Aminomethyldihydrolipoylprotein CH6NS2X + 5,6,7,8-Tetrahydrofolate -> Dihydrolipolprotein H2S2X + 5,10-Methylenetetrahydrofolate + Ammonium | cytosol | 2.1.2.10 | k141_150_6 or (k141_150_6 and k141_34_4) | -
FGFT_1 | N1-(5-Phospho-D-ribosyl)glycinamide + H2O + 5,10-Methenyltetrahydrofolate -> N2-Formyl-N1-(5-phospho-D-ribosyl)glycinamide + 2 H+ + 5,6,7,8-Tetrahydrofolate | cytosol | - | k141_140_58 | -

Genes: k141_112_173, k141_140_58, k141_150_6, k141_34_4